Nicotinate and nicotinamide metabolism in an organism or community that the file does not name
Subsystem of GCF_020709285.1 (pascalaldo/bigg_models_data), a genome-scale metabolic model of an organism or community that the file does not name. It holds 3 reactions and 2 genes.
The model file names no subsystems; reactions are grouped by the subsystem or pathway that their identifiers have in BiGG, VMH, KEGG or MetaCyc, so a group may be only a fragment of its pathway.

reaction | equation | compartment | EC | gene rule | PMID
L-aspartate oxidase | L-Aspartate + NAD+ → 2 H+ + Iminoaspartate + NADH | cytosol | 1.4.1.21 | CLOINNGCF_020709285_13370 | -
L-aspartate oxidase | L-Aspartate + NADP+ → 2 H+ + Iminoaspartate + NADPH | cytosol | 1.4.1.21 | CLOINNGCF_020709285_13370 | -
NAPRTase (rev) | H+ + Nicotinate + 5-Phospho-alpha-D-ribose 1-diphosphate ⇌ Nicotinate D-ribonucleotide + Diphosphate | cytosol | 2.4.2.11 | CLOINNGCF_020709285_07780 | -

Genes: CLOINNGCF_020709285_13370, CLOINNGCF_020709285_07780